glycolysis IV (plant cytosol) in an organism or community that the file does not name
Subsystem of PlantCoreMetabolism v1.3.0 (cropsinsilico/tissue-specific-FBA-models), a genome-scale metabolic model of an organism or community that the file does not name. It holds 10 reactions.

1. 3PGAREARR-RXN:Phosphoglycerate mutase (3PGAREARR_RXN_p), EC 5.4.2.1
   3-Phosphoglycerate <-> 2-PG  (plastid)

2. 2PGADEHYDRAT-RXN:Phosphopyruvate hydratase (2PGADEHYDRAT_RXN_p), EC 4.2.1.11
   2-PG <-> PHOSPHO-ENOL-PYRUVATE + H2O  (plastid)

3. PEPDEPHOS-RXN:Pyruvate kinase (PEPDEPHOS_RXN_p), EC 2.7.1.40
   0.9 H+ + 0.2 aADP + PHOSPHO-ENOL-PYRUVATE + 0.8 ADP -> Pyruvate + 0.9 ATP + 0.1 aATP  (plastid)

4. 6PFRUCTPHOS-RXN:NIL (6PFRUCTPHOS_RXN_p), EC 2.7.1.11
   0.1 aATP + FRUCTOSE-6P + 0.9 ATP -> 0.9 H+ + 0.8 ADP + FRUCTOSE-16-DIPHOSPHATE + 0.2 aADP  (plastid)

5. 1.2.1.9-RXN:Glyceraldehyde-3-phosphate dehydrogenase (NADP+) (1.2.1.9_RXN_c)
   H2O + Glyceraldehyde3-phosphate + NADP -> 2 H+ + 3-Phosphoglycerate + NADPH  (cytoplasm)

6. 3PGAREARR-RXN:Phosphoglycerate mutase (3PGAREARR_RXN_c), EC 5.4.2.1
   3-Phosphoglycerate <-> 2-PG  (cytoplasm)

7. 2PGADEHYDRAT-RXN:Phosphopyruvate hydratase (2PGADEHYDRAT_RXN_c), EC 4.2.1.11
   2-PG <-> PHOSPHO-ENOL-PYRUVATE + H2O  (cytoplasm)

8. PEPDEPHOS-RXN:Pyruvate kinase (PEPDEPHOS_RXN_c), EC 2.7.1.40
   0.85 H+ + 0.5 ADP + PHOSPHO-ENOL-PYRUVATE + 0.5 aADP -> 0.35 aATP + 0.65 ATP + Pyruvate  (cytoplasm)

9. 6PFRUCTPHOS-RXN:NIL (6PFRUCTPHOS_RXN_c), EC 2.7.1.11
   0.65 ATP + FRUCTOSE-6P + 0.35 aATP -> 0.5 aADP + 0.85 H+ + FRUCTOSE-16-DIPHOSPHATE + 0.5 ADP  (cytoplasm)

10. 2.7.1.90-RXN:Diphosphate--fructose-6-phosphate 1-phosphotransferase (2.7.1.90_RXN_c)
   FRUCTOSE-6P + 0.65 PPi + 0.35 aPPI <-> 0.7 Pi + 0.3 aPi + FRUCTOSE-16-DIPHOSPHATE + 1.05 H+  (cytoplasm)